Pathway: Metabolic pathways - Paenibacillus hexagrammi (part 4 of 6)
KEGG pathway phex01100
Organism: Paenibacillus hexagrammi (Prokaryotes > Bacteria > Bacilli > Paenibacillus)
Genes are placed on KEGG's reference pathway by orthology. The organism may not use every step.
Only part of this genome's gene assignments is listed here.

[Further reactions]
(3R)-3-Hydroxyhexanoyl-[acyl-carrier protein] <=> trans-Hex-2-enoyl-[acp]. (3R)-3-Hydroxyhexanoyl-[acyl-carrier protein] <=> trans-Hex-2-enoyl-[acp] + H2O (R04954, EC 4.2.1.59). Catalysed by 3-hydroxyacyl-[acyl-carrier-protein] dehydratase: fabZ.
Hexanoyl-[acp] + Malonyl-[acyl-carrier protein] <=> 3-Oxooctanoyl-[acp]. Hexanoyl-[acp] + Malonyl-[acyl-carrier protein] <=> 3-Oxooctanoyl-[acp] + CO2 + Acyl-carrier protein (R04957, EC 2.3.1.179). Catalysed by 3-oxoacyl-[acyl-carrier-protein] synthase II: fabF.
3-Oxooctanoyl-[acp] <=> (3R)-3-Hydroxyoctanoyl-[acyl-carrier protein]. (3R)-3-Hydroxyoctanoyl-[acyl-carrier protein] + NADP+ <=> 3-Oxooctanoyl-[acp] + NADPH + H+ (R04536, EC 1.1.1.100). Catalysed by 3-oxoacyl-[acyl-carrier protein] reductase: fabG, L0M14_21555, L0M14_25790.
(3R)-3-Hydroxyoctanoyl-[acyl-carrier protein] <=> trans-Oct-2-enoyl-[acp]. (3R)-3-Hydroxyoctanoyl-[acyl-carrier protein] <=> trans-Oct-2-enoyl-[acp] + H2O (R04537, EC 4.2.1.59). Catalysed by 3-hydroxyacyl-[acyl-carrier-protein] dehydratase: fabZ.
Octanoyl-[acp] + Malonyl-[acyl-carrier protein] <=> 3-Oxodecanoyl-[acp]. Octanoyl-[acp] + Malonyl-[acyl-carrier protein] <=> 3-Oxodecanoyl-[acp] + CO2 + Acyl-carrier protein (R04960, EC 2.3.1.179). Catalysed by 3-oxoacyl-[acyl-carrier-protein] synthase II: fabF.
3-Oxodecanoyl-[acp] <=> (3R)-3-Hydroxydecanoyl-[acyl-carrier protein]. (3R)-3-Hydroxydecanoyl-[acyl-carrier protein] + NADP+ <=> 3-Oxodecanoyl-[acp] + NADPH (R04534, EC 1.1.1.100). Catalysed by 3-oxoacyl-[acyl-carrier protein] reductase: fabG, L0M14_21555, L0M14_25790.
(3R)-3-Hydroxydecanoyl-[acyl-carrier protein] <=> trans-Dec-2-enoyl-[acp]. (3R)-3-Hydroxydecanoyl-[acyl-carrier protein] <=> trans-Dec-2-enoyl-[acp] + H2O (R04535, EC 4.2.1.59). Catalysed by 3-hydroxyacyl-[acyl-carrier-protein] dehydratase: fabZ.
Decanoyl-[acp] + Malonyl-[acyl-carrier protein] <=> 3-Oxododecanoyl-[acp]. Decanoyl-[acp] + Malonyl-[acyl-carrier protein] <=> 3-Oxododecanoyl-[acp] + CO2 + Acyl-carrier protein (R04963, EC 2.3.1.179). Catalysed by 3-oxoacyl-[acyl-carrier-protein] synthase II: fabF.
3-Oxododecanoyl-[acp] <=> (3R)-3-Hydroxydodecanoyl-[acyl-carrier protein]. (3R)-3-Hydroxydodecanoyl-[acyl-carrier protein] + NADP+ <=> 3-Oxododecanoyl-[acp] + NADPH + H+ (R04964, EC 1.1.1.100). Catalysed by 3-oxoacyl-[acyl-carrier protein] reductase: fabG, L0M14_21555, L0M14_25790.
(3R)-3-Hydroxydodecanoyl-[acyl-carrier protein] <=> trans-Dodec-2-enoyl-[acp]. (3R)-3-Hydroxydodecanoyl-[acyl-carrier protein] <=> trans-Dodec-2-enoyl-[acp] + H2O (R04965, EC 4.2.1.59). Catalysed by 3-hydroxyacyl-[acyl-carrier-protein] dehydratase: fabZ.
Dodecanoyl-[acyl-carrier protein] + Malonyl-[acyl-carrier protein] <=> 3-Oxotetradecanoyl-[acp]. Dodecanoyl-[acyl-carrier protein] + Malonyl-[acyl-carrier protein] <=> 3-Oxotetradecanoyl-[acp] + CO2 + Acyl-carrier protein (R04726, EC 2.3.1.179). Catalysed by 3-oxoacyl-[acyl-carrier-protein] synthase II: fabF.
3-Oxotetradecanoyl-[acp] <=> (3R)-3-Hydroxytetradecanoyl-[acyl-carrier protein]. (3R)-3-Hydroxytetradecanoyl-[acyl-carrier protein] + NADP+ <=> 3-Oxotetradecanoyl-[acp] + NADPH + H+ (R04566, EC 1.1.1.100). Catalysed by 3-oxoacyl-[acyl-carrier protein] reductase: fabG, L0M14_21555, L0M14_25790.
(3R)-3-Hydroxytetradecanoyl-[acyl-carrier protein] <=> trans-Tetradec-2-enoyl-[acp]. (3R)-3-Hydroxytetradecanoyl-[acyl-carrier protein] <=> trans-Tetradec-2-enoyl-[acp] + H2O (R04568, EC 4.2.1.59). Catalysed by 3-hydroxyacyl-[acyl-carrier-protein] dehydratase: fabZ.
Tetradecanoyl-[acp] + Malonyl-[acyl-carrier protein] <=> 3-Oxohexadecanoyl-[acp]. Tetradecanoyl-[acp] + Malonyl-[acyl-carrier protein] <=> 3-Oxohexadecanoyl-[acp] + CO2 + Acyl-carrier protein (R04968, EC 2.3.1.179). Catalysed by 3-oxoacyl-[acyl-carrier-protein] synthase II: fabF.
3-Oxohexadecanoyl-[acp] <=> (3R)-3-Hydroxypalmitoyl-[acyl-carrier protein]. (3R)-3-Hydroxypalmitoyl-[acyl-carrier protein] + NADP+ <=> 3-Oxohexadecanoyl-[acp] + NADPH + H+ (R04543, EC 1.1.1.100). Catalysed by 3-oxoacyl-[acyl-carrier protein] reductase: fabG, L0M14_21555, L0M14_25790.
(3R)-3-Hydroxypalmitoyl-[acyl-carrier protein] <=> trans-Hexadec-2-enoyl-[acp]. (3R)-3-Hydroxypalmitoyl-[acyl-carrier protein] <=> trans-Hexadec-2-enoyl-[acp] + H2O (R04544, EC 4.2.1.59). Catalysed by 3-hydroxyacyl-[acyl-carrier-protein] dehydratase: fabZ.
4-Hydroxy-2-oxopentanoate <=> Pyruvate + Acetaldehyde. Acetaldehyde + Pyruvate <=> 4-Hydroxy-2-oxopentanoate (R00750, EC 4.1.3.39). Catalysed by 4-hydroxy 2-oxovalerate aldolase: L0M14_25410.
Acetaldehyde <=> Acetyl-CoA. Acetaldehyde + CoA + NAD+ <=> Acetyl-CoA + NADH + H+ (R00228, EC 1.2.1.10). Catalysed by acetaldehyde dehydrogenase / alcohol dehydrogenase: adhE (L0M14_00665).
2-Oxoglutarate <=> L-Glutamate. L-Glutamate + NADP+ + H2O <=> 2-Oxoglutarate + Ammonia + NADPH + H+ (R00248, EC 1.4.1.13). Catalysed by glutamate synthase (NADPH) large chain: L0M14_24805; glutamate synthase (NADPH) small chain: L0M14_02995.
D-Erythrose 4-phosphate + Glycerone phosphate <=> Sedoheptulose 1,7-bisphosphate. Sedoheptulose 1,7-bisphosphate <=> Glycerone phosphate + D-Erythrose 4-phosphate (R01829, EC 4.1.2.13). Catalysed by fructose-bisphosphate aldolase, class II: fba.
trans-Anhydromevalonate 5-phosphate <=> Isopentenyl phosphate. trans-Anhydromevalonate 5-phosphate <=> Isopentenyl phosphate + CO2 (R12895, EC 4.1.1.126). Catalysed by flavin prenyltransferase: L0M14_14675.
Precorrin 2 <=> Precorrin 3A. S-Adenosyl-L-methionine + Precorrin 2 <=> S-Adenosyl-L-homocysteine + Precorrin 3A + H+ (R03948, EC 2.1.1.130). Catalysed by precorrin-2/cobalt-factor-2 C20-methyltransferase: cobI.
Precorrin 4 <=> Precorrin 5. S-Adenosyl-L-methionine + Precorrin 4 <=> S-Adenosyl-L-homocysteine + Precorrin 5 (R05181, EC 2.1.1.133). Catalysed by precorrin-4/cobalt-precorrin-4 C11-methyltransferase: cobM.
Precorrin 6X <=> Precorrin 6Y. Precorrin 6Y + NADP+ <=> Precorrin 6X + NADPH + H+ (R05150, EC 1.3.1.54). Catalysed by precorrin-6A/cobalt-precorrin-6A reductase: cobK.
Precorrin 8X <=> Hydrogenobyrinate (R05177, EC 5.4.99.61). Catalysed by precorrin-8X/cobalt-precorrin-8 methylmutase: L0M14_15200.
Hydrogenobyrinate <=> Hydrogenobyrinate a,c diamide. Hydrogenobyrinate + 2 L-Glutamine + 2 ATP + 2 H2O <=> Hydrogenobyrinate a,c diamide + 2 Orthophosphate + 2 L-Glutamate + 2 ADP (R05224, EC 6.3.5.9). Catalysed by cobyrinic acid a,c-diamide synthase: L0M14_15170.
KDO2-lipid IVA <=> Lauroyl-KDO2-lipid IV(A). Dodecanoyl-[acyl-carrier protein] + KDO2-lipid IVA <=> Lauroyl-KDO2-lipid IV(A) + Acyl-carrier protein (R05146, EC 2.3.1.241). Catalysed by Kdo2-lipid IVA lauroyltransferase/acyltransferase: L0M14_13405.
2-Phosphoglycolate <=> Glycolate. 2-Phosphoglycolate + H2O <=> Glycolate + Orthophosphate (R01334, EC 3.1.3.18). Catalysed by phosphoglycolate phosphatase: L0M14_05955, L0M14_23555.
Glycolate + Oxygen <=> Glyoxylate + Hydrogen peroxide (R00475, EC 1.1.3.15). Catalysed by glycolate dehydrogenase FAD-linked subunit: L0M14_10930; glycolate dehydrogenase iron-sulfur subunit: L0M14_10925.
Uridine <=> alpha-D-Ribose 1-phosphate. Uridine + Orthophosphate <=> Uracil + alpha-D-Ribose 1-phosphate (R01876, EC 2.4.2.2). Catalysed by purine/pyrimidine-nucleoside phosphorylase: L0M14_03750.
D-Ribulose 1-phosphate <=> Glycerone phosphate. D-Ribulose 1-phosphate <=> Glycerone phosphate + Glycolaldehyde (R12696, EC 4.1.2.17). Catalysed by L-fuculose-phosphate aldolase: L0M14_22190.
Demethylmenaquinol <=> Menaquinol. Demethylmenaquinol + S-Adenosyl-L-methionine <=> Menaquinol + S-Adenosyl-L-homocysteine (R09736, EC 2.1.1.163). Catalysed by demethylmenaquinone methyltransferase / 2-methoxy-6-polyprenyl-1,4-benzoquinol methylase: L0M14_14685.
4-Hydroxybenzoate + all-trans-Polyprenyl diphosphate <=> 4-Hydroxy-3-polyprenylbenzoate. all-trans-Polyprenyl diphosphate + 4-Hydroxybenzoate <=> 4-Hydroxy-3-polyprenylbenzoate + Diphosphate (R05000, EC 2.5.1.39). Catalysed by 4-hydroxybenzoate polyprenyltransferase: ubiA (L0M14_14680).
4-Hydroxy-3-polyprenylbenzoate <=> 2-Polyprenylphenol. 2-Polyprenylphenol + CO2 <=> 4-Hydroxy-3-polyprenylbenzoate (R04985, EC 4.1.1.98). Catalysed by flavin prenyltransferase: L0M14_14675.
2-Methoxy-6-all-trans-polyprenyl-1,4-benzoquinol <=> 5-Methoxy-2-methyl-3-(all-trans-polyprenyl)benzene-1,4-diol. S-Adenosyl-L-methionine + 2-Methoxy-6-all-trans-polyprenyl-1,4-benzoquinol <=> S-Adenosyl-L-homocysteine + 5-Methoxy-2-methyl-3-(all-trans-polyprenyl)benzene-1,4-diol (R09737, EC 2.1.1.201). Catalysed by demethylmenaquinone methyltransferase / 2-methoxy-6-polyprenyl-1,4-benzoquinol methylase: L0M14_14685.
beta-D-Glucuronoside <=> D-Glucuronate. H2O + beta-D-Glucuronoside <=> D-Glucuronate + Alcohol (R01478, EC 3.2.1.31). Catalysed by beta-glucuronidase: L0M14_04240.
Xylitol <=> D-Xylulose. Xylitol + NAD+ <=> D-Xylulose + NADH + H+ (R01896, EC 1.1.1.14). Catalysed by L-iditol 2-dehydrogenase: L0M14_01040.
D-Xylulose <=> D-Xylulose 5-phosphate. ATP + D-Xylulose <=> ADP + D-Xylulose 5-phosphate (R01639, EC 2.7.1.17). Catalysed by xylulokinase: xylB (L0M14_17545).
N-Succinyl-2-L-amino-6-oxoheptanedioate <=> N-Succinyl-LL-2,6-diaminoheptanedioate. N-Succinyl-LL-2,6-diaminoheptanedioate + 2-Oxoglutarate <=> N-Succinyl-2-L-amino-6-oxoheptanedioate + L-Glutamate (R04475, EC 2.6.1.17). Catalysed by acetylornithine/N-succinyldiaminopimelate aminotransferase: L0M14_07570, L0M14_27210.
(GlcA)2 (GlcNAc)1 (S)1 <=> (GlcA)1 (GlcNAc)1 (S)1. G13040 + H2O <=> G09660 + D-Glucuronate (R07818, EC 3.2.1.31). Catalysed by beta-glucuronidase: L0M14_04240.
(3S)-3-Hydroxyadipyl-CoA <=> 3-Oxoadipyl-CoA. (3S)-3-Hydroxyadipyl-CoA + NAD+ <=> 3-Oxoadipyl-CoA + NADH + H+ (R06941, EC 1.1.1.157). Catalysed by 3-hydroxybutyryl-CoA dehydrogenase: L0M14_14420.
Coproporphyrin III <=> Fe-coproporphyrin III. Fe-coproporphyrin III + 2 H+ <=> Coproporphyrin III + Fe2+ (R11329, EC 4.99.1.9). Catalysed by protoporphyrin/coproporphyrin ferrochelatase: hemH.
2,5-Diamino-6-(5-phospho-D-ribosylamino)pyrimidin-4(3H)-one <=> 2,5-Diamino-6-(5-phospho-D-ribitylamino)pyrimidin-4(3H)-one. 2,5-Diamino-6-(5-phospho-D-ribosylamino)pyrimidin-4(3H)-one + NADH + H+ <=> 2,5-Diamino-6-(5-phospho-D-ribitylamino)pyrimidin-4(3H)-one + NAD+ (R09375, EC 1.1.1.302). Catalysed by 2,5-diamino-6-(ribosylamino)-4(3H)-pyrimidinone 5'-phosphate reductase: L0M14_18485.
L-Leucine <=> 4-Methyl-2-oxopentanoate. L-Leucine + 2-Oxoglutarate <=> 4-Methyl-2-oxopentanoate + L-Glutamate (R01090, EC 2.6.1.42). Catalysed by branched-chain amino acid aminotransferase: L0M14_25800.
4-Methyl-2-oxopentanoate + Thiamin diphosphate <=> 3-Methyl-1-hydroxybutyl-ThPP + CO2 (R07601, EC 1.2.4.4). Catalysed by 2-oxoisovalerate dehydrogenase E1 component subunit alpha: L0M14_15120; 2-oxoisovalerate dehydrogenase E1 component subunit beta: L0M14_15115.
3-Methyl-1-hydroxybutyl-ThPP + Enzyme N6-(lipoyl)lysine <=> [Dihydrolipoyllysine-residue (2-methylpropanoyl)transferase] S-(3-methylbutanoyl)dihydrolipoyllysine + Thiamin diphosphate (R07602, EC 1.2.4.4). Catalysed by 2-oxoisovalerate dehydrogenase E1 component subunit alpha: L0M14_15120; 2-oxoisovalerate dehydrogenase E1 component subunit beta: L0M14_15115.
[Dihydrolipoyllysine-residue (2-methylpropanoyl)transferase] S-(3-methylbutanoyl)dihydrolipoyllysine <=> 3-Methylbutanoyl-CoA + Enzyme N6-(dihydrolipoyl)lysine. 3-Methylbutanoyl-CoA + Enzyme N6-(dihydrolipoyl)lysine <=> CoA + [Dihydrolipoyllysine-residue (2-methylpropanoyl)transferase] S-(3-methylbutanoyl)dihydrolipoyllysine (R04097, EC 2.3.1.168). Catalysed by 2-oxoisovalerate dehydrogenase E2 component (dihydrolipoyl transacylase): L0M14_15110.
Sirohydrochlorin <=> Siroheme. Siroheme + 2 H+ <=> Fe2+ + Sirohydrochlorin (R02864, EC 4.99.1.4). Catalysed by sirohydrochlorin ferrochelatase: L0M14_24125.
Indoleglycerol phosphate <=> Indole. Indoleglycerol phosphate <=> Indole + D-Glyceraldehyde 3-phosphate (R02340, EC 4.2.1.20). Catalysed by tryptophan synthase alpha chain: trpA; tryptophan synthase beta chain: trpB.
2,3,4,5-Tetrahydrodipicolinate <=> LL-2,6-Diaminoheptanedioate. LL-2,6-Diaminoheptanedioate + 2-Oxoglutarate <=> 2,3,4,5-Tetrahydrodipicolinate + L-Glutamate + H2O (R07613, EC 2.6.1.83). Catalysed by LL-diaminopimelate aminotransferase: L0M14_04650.
2-Oxo-3-hydroxy-4-phosphobutanoate <=> O-Phospho-4-hydroxy-L-threonine. O-Phospho-4-hydroxy-L-threonine + 2-Oxoglutarate <=> 2-Oxo-3-hydroxy-4-phosphobutanoate + L-Glutamate (R05085, EC 2.6.1.52). Catalysed by phosphoserine aminotransferase: serC.
D-Galactonate <=> 2-Dehydro-3-deoxy-D-galactonate. D-Galactonate <=> 2-Dehydro-3-deoxy-D-galactonate + H2O (R03033, EC 4.2.1.6). Catalysed by galactonate dehydratase: dgoD (L0M14_25640).
L-2,3-Diaminopropanoate + Citrate <=> 2-[(L-Alanin-3-ylcarbamoyl)methyl]-2-hydroxybutanedioate. ATP + L-2,3-Diaminopropanoate + Citrate <=> AMP + Diphosphate + 2-[(L-Alanin-3-ylcarbamoyl)methyl]-2-hydroxybutanedioate (R12308, EC 6.3.2.54). Catalysed by L-2,3-diaminopropanoate---citrate ligase: L0M14_13995.
2-[(2-Aminoethylcarbamoyl)methyl]-2-hydroxybutanedioate <=> 2-[(L-Alanin-3-ylcarbamoyl)methyl]-3-(2-aminoethylcarbamoyl)-2-hydroxypropanoate. ATP + 2-[(2-Aminoethylcarbamoyl)methyl]-2-hydroxybutanedioate + L-2,3-Diaminopropanoate <=> AMP + Diphosphate + 2-[(L-Alanin-3-ylcarbamoyl)methyl]-3-(2-aminoethylcarbamoyl)-2-hydroxypropanoate (R12311, EC 6.3.2.55). Catalysed by 2-[(L-alanin-3-ylcarbamoyl)methyl]-3-(2-aminoethylcarbamoyl)-2-hydroxypropanoate/diaminobutyryl-citryl-ethanolamine synthase: L0M14_13980.
2-[(L-Alanin-3-ylcarbamoyl)methyl]-3-(2-aminoethylcarbamoyl)-2-hydroxypropanoate <=> Staphyloferrin B. ATP + 2-[(L-Alanin-3-ylcarbamoyl)methyl]-3-(2-aminoethylcarbamoyl)-2-hydroxypropanoate + 2-Oxoglutarate <=> AMP + Diphosphate + Staphyloferrin B (R12312, EC 6.3.2.56). Catalysed by staphyloferrin B/achromobactin synthase: L0M14_13975.
Phosphoenolpyruvate <=> 3-Phosphonopyruvate (R00661, EC 5.4.2.9). Catalysed by phosphoenolpyruvate phosphomutase: aepX (L0M14_27420).
3-Phosphonopyruvate <=> Phosphonoacetaldehyde. 3-Phosphonopyruvate <=> Phosphonoacetaldehyde + CO2 (R04053, EC 4.1.1.82). Catalysed by phosphonopyruvate decarboxylase: aepY (L0M14_27415).
Thiamin monophosphate <=> Thiamine. Thiamin monophosphate + H2O <=> Thiamine + Orthophosphate (R02135, EC 3.1.3.100). Catalysed by ribosome biogenesis GTPase / thiamine phosphate phosphatase: rsgA (L0M14_09305).
Thiamine <=> Thiamin diphosphate. ATP + Thiamine <=> AMP + Thiamin diphosphate (R00619, EC 2.7.6.2). Catalysed by thiamine pyrophosphokinase: L0M14_25530.
Carbamoyl phosphate <=> N-Carbamoyl-L-aspartate. Carbamoyl phosphate + L-Aspartate <=> Orthophosphate + N-Carbamoyl-L-aspartate (R01397, EC 2.1.3.2). Catalysed by aspartate carbamoyltransferase catalytic subunit: L0M14_08545.
N-Carbamoyl-L-aspartate <=> (S)-Dihydroorotate. (S)-Dihydroorotate + H2O <=> N-Carbamoyl-L-aspartate (R01993, EC 3.5.2.3). Catalysed by dihydroorotase: L0M14_08550.
(S)-Dihydroorotate <=> Orotate. (S)-Dihydroorotate + Quinone <=> Orotate + Hydroquinone (R01868, EC 1.3.5.2). Catalysed by dihydroorotate dehydrogenase: L0M14_17415.
Orotate + 5-Phospho-alpha-D-ribose 1-diphosphate <=> Orotidine 5'-phosphate. Orotidine 5'-phosphate + Diphosphate <=> Orotate + 5-Phospho-alpha-D-ribose 1-diphosphate (R01870, EC 2.4.2.10). Catalysed by orotate phosphoribosyltransferase: pyrE (L0M14_08570).
Dethiobiotin <=> Biotin. Dethiobiotin + Sulfur donor + 2 S-Adenosyl-L-methionine + 2 e- + 2 H+ <=> Biotin + 2 L-Methionine + 2 5'-Deoxyadenosine (R01078, EC 2.8.1.6). Catalysed by biotin synthase: bioB (L0M14_24850).
Urate <=> 5-Hydroxyisourate. Urate + NADH + H+ + Oxygen <=> 5-Hydroxyisourate + NAD+ + H2O (R09514, EC 1.14.13.113). Catalysed by FAD-dependent urate hydroxylase: L0M14_24330.
(S)-Allantoin <=> Allantoate. (S)-Allantoin + H2O <=> Allantoate (R02425, EC 3.5.2.5). Catalysed by allantoinase: L0M14_24315.
7,8-Dihydroneopterin 3'-triphosphate <=> 6-Pyruvoyltetrahydropterin. 7,8-Dihydroneopterin 3'-triphosphate <=> 6-Pyruvoyltetrahydropterin + Triphosphate (R04286, EC 4.2.3.12). Catalysed by 6-pyruvoyltetrahydropterin/6-carboxytetrahydropterin synthase: queD.
L-Arginine <=> L-Ornithine + Urea. L-Arginine + H2O <=> L-Ornithine + Urea (R00551, EC 3.5.3.1). Catalysed by arginase: rocF (L0M14_12760).
Sedoheptulose 7-phosphate <=> D-glycero-beta-D-manno-Heptose 7-phosphate (R05645, EC 5.3.1.28). Catalysed by D-sedoheptulose 7-phosphate isomerase: L0M14_19140.
D-glycero-beta-D-manno-Heptose 1,7-bisphosphate <=> D-glycero-beta-D-manno-Heptose 1-phosphate. D-glycero-beta-D-manno-Heptose 1,7-bisphosphate + H2O <=> D-glycero-beta-D-manno-Heptose 1-phosphate + Orthophosphate (R05647, EC 3.1.3.82). Catalysed by D-glycero-D-manno-heptose 1,7-bisphosphate phosphatase: L0M14_19145.
O-Phospho-L-homoserine <=> L-Threonine. O-Phospho-L-homoserine + H2O <=> L-Threonine + Orthophosphate (R01466, EC 4.2.3.1). Catalysed by threonine synthase: L0M14_15750, thrC (L0M14_26010).
L-Ribulose 5-phosphate <=> D-Xylulose 5-phosphate (R05850, EC 5.1.3.4). Catalysed by L-ribulose-5-phosphate 4-epimerase: araD (L0M14_25545).
D-Galacturonate <=> D-Tagaturonate (R01983, EC 5.3.1.12). Catalysed by glucuronate isomerase: uxaC.
Decaprenol phosphate + UDP-N-acetyl-D-glucosamine <=> GlcNAc-pyrophosphoryldecaprenol. UDP-N-acetyl-D-glucosamine + Decaprenol phosphate <=> UMP + GlcNAc-pyrophosphoryldecaprenol (R12075, EC 2.7.8.35). Catalysed by UDP-GlcNAc:undecaprenyl-phosphate/decaprenyl-phosphate GlcNAc-1-phosphate transferase: L0M14_27580.
1D-myo-Inositol 3-phosphate <=> myo-Inositol. 1D-myo-Inositol 3-phosphate + H2O <=> myo-Inositol + Orthophosphate (R01187, EC 3.1.3.25). Catalysed by myo-inositol-1(or 4)-monophosphatase: L0M14_24855, L0M14_25405.
L-Arginine <=> Agmatine. L-Arginine <=> Agmatine + CO2 (R00566, EC 4.1.1.19). Catalysed by arginine decarboxylase: L0M14_08895.
1-Acyl-sn-glycerol 3-phosphate <=> Phosphatidate. Phosphatidate + CoA <=> 1-Acyl-sn-glycerol 3-phosphate + Acyl-CoA (R02241, EC 2.3.1.51). Catalysed by 1-acyl-sn-glycerol-3-phosphate acyltransferase: L0M14_14795.
[Lipoyl-carrier protein E2]-N6-octanoyl-L-lysine <=> Enzyme N6-(dihydrolipoyl)lysine. [Lipoyl-carrier protein E2]-N6-octanoyl-L-lysine + [Fe-S] cluster scaffold protein carrying a [4Fe-4S]2+ cluster + 2 S-Adenosyl-L-methionine + 2 Reduced [2Fe-2S] ferredoxin + 8 H+ <=> Enzyme N6-(dihydrolipoyl)lysine + [Fe-S] cluster scaffold protein + 2 Hydrogen sulfide + 4 Fe2+ + 2 L-Methionine + 2 5'-Deoxyadenosine + 2 Oxidized [2Fe-2S] ferredoxin (R12423, EC 2.8.1.8). Catalysed by lipoyl synthase: lipA.
L-Arogenate <=> L-Phenylalanine. L-Arogenate <=> L-Phenylalanine + H2O + CO2 (R00691, EC 4.2.1.51). Catalysed by prephenate dehydratase: pheA.
L-Glutamate 5-semialdehyde <=> L-Glutamate. L-Glutamate 5-semialdehyde + NADP+ + H2O <=> L-Glutamate + NADPH + H+ (R13148, EC 1.2.1.88). Catalysed by 1-pyrroline-5-carboxylate dehydrogenase: pruA (L0M14_12770).
UDP-glucuronate <=> UDP-D-xylose. UDP-glucuronate <=> UDP-D-xylose + CO2 (R01384, EC 4.1.1.35). Catalysed by UDP-glucuronate decarboxylase: L0M14_20570.
Starch <=> D-Glucose 1-phosphate. Starch + Orthophosphate <=> Amylose + D-Glucose 1-phosphate (R02111, EC 2.4.1.1). Catalysed by glycogen phosphorylase: glgP (L0M14_21870).
UDP-alpha-D-galactose <=> UDP-alpha-D-galactofuranose (R00505, EC 5.4.99.9). Catalysed by UDP-galactopyranose mutase: glf (L0M14_27320).
Hexadecanoic acid <=> Palmitoyl-CoA. ATP + Hexadecanoic acid + CoA <=> AMP + Palmitoyl-CoA + Diphosphate (R01280, EC 6.2.1.3). Catalysed by long-chain-fatty-acid---CoA ligase: L0M14_04740, L0M14_13040.
Ubiquinone + NADH + H+ => Ubiquinol + NAD+. Ubiquinone + NADH + H+ + 4 H+ <=> Ubiquinol + NAD+ + 4 H+ (R11945, EC 7.1.1.2). Catalysed by NADH-quinone oxidoreductase subunit A: L0M14_27725; NADH-quinone oxidoreductase subunit B: L0M14_27720; NADH-quinone oxidoreductase subunit C: L0M14_27710; NADH-quinone oxidoreductase subunit D: L0M14_27705; NADH-quinone oxidoreductase subunit I: nuoI (L0M14_27695); NADH-quinone oxidoreductase subunit J: L0M14_27690; NADH-quinone oxidoreductase subunit K: nuoK (L0M14_27685); NADH-quinone oxidoreductase subunit L: nuoL (L0M14_27680); NADH-quinone oxidoreductase subunit M: L0M14_27675; NADH-quinone oxidoreductase subunit N: L0M14_27670.
D-Ribose 5-phosphate <=> 5-Phospho-alpha-D-ribose 1-diphosphate. ATP + D-Ribose 5-phosphate <=> AMP + 5-Phospho-alpha-D-ribose 1-diphosphate (R01049, EC 2.7.6.1). Catalysed by ribose-phosphate pyrophosphokinase: L0M14_26455.
D-Ribose 5-phosphate + D-Glyceraldehyde 3-phosphate + L-Glutamine <=> Pyridoxal phosphate. D-Ribose 5-phosphate + D-Glyceraldehyde 3-phosphate + L-Glutamine <=> Pyridoxal phosphate + L-Glutamate + 3 H2O + Orthophosphate (R10089, EC 4.3.3.6). Catalysed by pyridoxal 5'-phosphate synthase pdxS subunit: pdxS (L0M14_27895); pyridoxal 5'-phosphate synthase pdxT subunit: pdxT (L0M14_27890).
2-Oxoadipate <=> Glutaryl-CoA. 2-Oxoadipate + CoA + NAD+ <=> Glutaryl-CoA + CO2 + NADH + H+ (R01933, EC 1.2.1.-). Catalysed by dihydrolipoyl dehydrogenase: lpdA.
3-Dehydroshikimate <=> 3,4-Dihydroxybenzoate. 3-Dehydroshikimate <=> 3,4-Dihydroxybenzoate + H2O (R01627, EC 4.2.1.118). Catalysed by 3-dehydroshikimate dehydratase: L0M14_19165.
3,4-Dihydroxybenzoate <=> (3,4-Dihydroxybenzoyl)adenylate. ATP + 3,4-Dihydroxybenzoate <=> Diphosphate + (3,4-Dihydroxybenzoyl)adenylate (R12576, EC 6.2.1.62). Catalysed by 3,4-dihydroxybenzoate---[aryl-carrier protein] ligase: L0M14_19215.
(3,4-Dihydroxybenzoyl)adenylate <=> 3,4-Dihydroxybenzoyl-[aryl-carrier protein]. (3,4-Dihydroxybenzoyl)adenylate + Aryl-carrier protein <=> AMP + 3,4-Dihydroxybenzoyl-[aryl-carrier protein] (R12577, EC 6.2.1.62). Catalysed by 3,4-dihydroxybenzoate---[aryl-carrier protein] ligase: L0M14_19215.
Malonyl-[acyl-carrier protein] + Hexadecanoyl-[acp] <=> 3-Oxostearoyl-[acp]. Hexadecanoyl-[acp] + Malonyl-[acyl-carrier protein] <=> 3-Oxostearoyl-[acp] + Acyl-carrier protein + CO2 (R07762, EC 2.3.1.179). Catalysed by 3-oxoacyl-[acyl-carrier-protein] synthase II: fabF.
3-Oxostearoyl-[acp] <=> (3R)-3-Hydroxyoctadecanoyl-[acyl-carrier protein]. 3-Oxostearoyl-[acp] + NADPH + H+ <=> (3R)-3-Hydroxyoctadecanoyl-[acyl-carrier protein] + NADP+ (R07763, EC 1.1.1.100). Catalysed by 3-oxoacyl-[acyl-carrier protein] reductase: fabG, L0M14_21555, L0M14_25790.
(3R)-3-Hydroxyoctadecanoyl-[acyl-carrier protein] <=> (2E)-Octadecenoyl-[acp]. (3R)-3-Hydroxyoctadecanoyl-[acyl-carrier protein] <=> (2E)-Octadecenoyl-[acp] + H2O (R07764, EC 2.3.1.-, 4.2.1.-). Catalysed by 3-hydroxyacyl-[acyl-carrier-protein] dehydratase: fabZ.
Octanoic acid <=> [Lipoyl-carrier protein E2]-N6-octanoyl-L-lysine. ATP + Octanoic acid + Lipoyl-carrier protein E2 <=> [Lipoyl-carrier protein E2]-N6-octanoyl-L-lysine + AMP + Diphosphate (R12429, EC 6.3.1.20). Catalysed by lipoate---protein ligase: L0M14_13585.
Retinol <=> Retinal. Retinol + NAD+ <=> Retinal + NADH + H+ (R02124, EC 1.1.1.1). Catalysed by S-(hydroxymethyl)glutathione dehydrogenase / alcohol dehydrogenase: L0M14_13445.
CoA <=> Acyl-carrier protein. CoA + Apo-[acyl-carrier protein] <=> Adenosine 3',5'-bisphosphate + Acyl-carrier protein (R01625, EC 2.7.8.7). Catalysed by holo-[acyl-carrier protein] synthase: acpS (L0M14_25110).
Acetoacetyl-CoA <=> (S)-3-Hydroxybutanoyl-CoA. (S)-3-Hydroxybutanoyl-CoA + NADP+ <=> Acetoacetyl-CoA + NADPH + H+ (R01976, EC 1.1.1.157). Catalysed by 3-hydroxybutyryl-CoA dehydrogenase: L0M14_14420.
Propanoyl-CoA <=> Propanoyl phosphate. Propanoyl-CoA + Orthophosphate <=> Propanoyl phosphate + CoA (R00921, EC 2.3.1.8). Catalysed by putative phosphotransacetylase: L0M14_10095.
Propanoyl-CoA <=> Enzyme N6-(S-propyldihydrolipoyl)lysine. Propanoyl-CoA + Enzyme N6-(dihydrolipoyl)lysine <=> CoA + Enzyme N6-(S-propyldihydrolipoyl)lysine (R10998, EC 2.3.1.168). Catalysed by 2-oxoisovalerate dehydrogenase E2 component (dihydrolipoyl transacylase): L0M14_15110.
L-Glutamate <=> L-Glutamine. L-Glutamine + H2O <=> L-Glutamate + Ammonia (R00256, EC 3.5.1.2, 6.3.5.5). Catalysed by glutaminase: glsA (L0M14_15990); carbamoyl-phosphate synthase large subunit: carB, L0M14_27300; carbamoyl-phosphate synthase small subunit: L0M14_08555; phosphoribosylformylglycinamidine synthase subunit PurQ / glutaminase: purQ.
2-Oxoglutaramate <=> 2-Oxoglutarate. 2-Oxoglutaramate + H2O <=> 2-Oxoglutarate + Ammonia (R00269, EC 3.5.1.3). Catalysed by omega-amidase: L0M14_14355.
L-Glutamate <=> D-Glutamate (R00260, EC 5.1.1.3). Catalysed by glutamate racemase: racE (L0M14_17875), murI (L0M14_22890).
2-Oxoglutarate <=> L-Glutamate. 2 L-Glutamate + NADP+ <=> L-Glutamine + 2-Oxoglutarate + NADPH + H+ (R00114, EC 1.4.1.13). Catalysed by glutamate synthase (NADPH) large chain: L0M14_24805; glutamate synthase (NADPH) small chain: L0M14_02995.
L-Glutamate <=> (S)-1-Pyrroline-5-carboxylate. (S)-1-Pyrroline-5-carboxylate + NAD+ + 2 H2O <=> L-Glutamate + NADH + H+ (R00707, EC 1.2.1.88). Catalysed by 1-pyrroline-5-carboxylate dehydrogenase: pruA.
L-erythro-4-Hydroxyglutamate <=> L-1-Pyrroline-3-hydroxy-5-carboxylate. L-1-Pyrroline-3-hydroxy-5-carboxylate + NAD+ + 2 H2O <=> L-erythro-4-Hydroxyglutamate + NADH + H+ (R04444, EC 1.2.1.88). Catalysed by 1-pyrroline-5-carboxylate dehydrogenase: pruA.
L-erythro-4-Hydroxyglutamate <=> L-1-Pyrroline-3-hydroxy-5-carboxylate. L-1-Pyrroline-3-hydroxy-5-carboxylate + NADP+ + 2 H2O <=> L-erythro-4-Hydroxyglutamate + NADPH + H+ (R04445, EC 1.2.1.88). Catalysed by 1-pyrroline-5-carboxylate dehydrogenase: pruA.
L-erythro-4-Hydroxyglutamate <=> L-4-Hydroxyglutamate semialdehyde. L-erythro-4-Hydroxyglutamate + NADH + H+ <=> L-4-Hydroxyglutamate semialdehyde + NAD+ + H2O (R05051, EC 1.2.1.88). Catalysed by 1-pyrroline-5-carboxylate dehydrogenase: pruA.
(4R)-4-Hydroxy-2-oxoglutarate <=> L-erythro-4-Hydroxyglutamate. D-Aspartate + (4R)-4-Hydroxy-2-oxoglutarate <=> Oxaloacetate + L-erythro-4-Hydroxyglutamate (R05053, EC 2.6.1.21). Catalysed by D-alanine transaminase: dat (L0M14_17030).
Glyoxylate <=> Glycolate. Glycolate + Acceptor <=> Glyoxylate + Reduced acceptor (R00476, EC 1.1.99.14). Catalysed by glycolate dehydrogenase FAD-linked subunit: L0M14_10930; glycolate dehydrogenase iron-sulfur subunit: L0M14_10925.
Hydroxypyruvate <=> 2-Hydroxy-3-oxopropanoate (R01394, EC 5.3.1.22). Catalysed by hydroxypyruvate isomerase: L0M14_19405.
Ammonia <=> Hydroxylamine. Ammonia + NAD+ + H2O <=> Hydroxylamine + NADH + H+ (R00143, EC 1.7.99.1). Catalysed by hydroxylamine reductase: hcp (L0M14_01920).
(S)-Lactate <=> (R)-Lactate (R01450, EC 5.1.2.1). Catalysed by lactate racemase: larA (L0M14_26540).
Pyruvate <=> Acetyl phosphate. Pyruvate + Orthophosphate + Oxygen <=> Acetyl phosphate + Hydrogen peroxide + CO2 (R00207, EC 1.2.3.3). Catalysed by pyruvate oxidase: L0M14_17695.
Pyruvate <=> (S)-Lactate. (S)-Lactate + NAD+ <=> Pyruvate + NADH + H+ (R00703, EC 1.1.1.27). Catalysed by L-lactate dehydrogenase: L0M14_12230.
Pyruvate <=> L-Cysteine. L-Cysteine + H2O <=> Hydrogen sulfide + Pyruvate + Ammonia (R00782, EC 4.4.1.13). Catalysed by cysteine-S-conjugate beta-lyase: L0M14_11830.
L-Cystine <=> Thiocysteine. L-Cystine + H2O <=> Pyruvate + Ammonia + Thiocysteine (R02408, EC 4.4.1.13). Catalysed by cysteine-S-conjugate beta-lyase: L0M14_11830.
Pyruvate <=> D-Alanine. D-Alanine + 2-Oxoglutarate <=> Pyruvate + D-Glutamate (R01148, EC 2.6.1.21). Catalysed by D-alanine transaminase: dat.
D-Alanine <=> D-Alanyl-D-alanine. ATP + 2 D-Alanine <=> ADP + Orthophosphate + D-Alanyl-D-alanine (R01150, EC 6.3.2.4). Catalysed by D-alanine-D-alanine ligase: L0M14_24970.
Pyruvate <=> D-Alanine. D-Amino acid + Pyruvate <=> 2-Oxo acid + D-Alanine (R01344, EC 2.6.1.21). Catalysed by D-alanine transaminase: dat.
Pyruvate <=> Mercaptopyruvate. Mercaptopyruvate + Thioredoxin <=> Hydrogen sulfide + Pyruvate + Thioredoxin disulfide (R03105, EC 2.8.1.2). Catalysed by thiosulfate/3-mercaptopyruvate sulfurtransferase: L0M14_29625.
3-Sulfino-L-alanine <=> L-Cysteine. L-Cysteine + Oxygen <=> 3-Sulfino-L-alanine (R00893, EC 1.13.11.20). Catalysed by cysteine dioxygenase: L0M14_14345.
L-Cysteine + [Enzyme]-cysteine <=> [Enzyme]-S-sulfanylcysteine. [Enzyme]-cysteine + L-Cysteine <=> [Enzyme]-S-sulfanylcysteine + L-Alanine (R07460, EC 2.8.1.7). Catalysed by cysteine desulfurase: L0M14_19635, L0M14_24015.
Phosphoenolpyruvate <=> Pyruvate. Nucleoside triphosphate + Pyruvate <=> NDP + Phosphoenolpyruvate (R02320, EC 2.7.1.40). Catalysed by pyruvate kinase: pyk.
Oxaloacetate <=> L-Aspartate. L-Aspartate + H2O + Oxygen <=> Oxaloacetate + Ammonia + Hydrogen peroxide (R00357, EC 1.4.3.16). Catalysed by L-aspartate oxidase: nadB.
L-Threonine O-3-phosphate <=> D-1-Aminopropan-2-ol O-phosphate. L-Threonine O-3-phosphate <=> D-1-Aminopropan-2-ol O-phosphate + CO2 (R06530, EC 4.1.1.81). Catalysed by threonine-phosphate decarboxylase: cobD (L0M14_04620).
2-Oxoglutarate <=> Succinyl-CoA. 2-Oxoglutarate + CoA + NAD+ <=> Succinyl-CoA + CO2 + NADH + H+ (R08549, EC 1.2.1.105). Catalysed by dihydrolipoyl dehydrogenase: lpdA.
D-Glutamate <=> D-Glutamine. D-Glutamine + H2O <=> D-Glutamate + Ammonia (R01579, EC 3.5.1.2). Catalysed by glutaminase: glsA; phosphoribosylformylglycinamidine synthase subunit PurQ / glutaminase: purQ.
5'-Methylthioadenosine <=> 5'-S-Methyl-5'-thioinosine. 5'-Methylthioadenosine + H2O <=> 5'-S-Methyl-5'-thioinosine + Ammonia (R09660, EC 3.5.4.31). Catalysed by 5-methylthioadenosine/S-adenosylhomocysteine deaminase: L0M14_13010, L0M14_14440.
2-Methylpropanoyl-CoA <=> [Dihydrolipoyllysine-residue (2-methylpropanoyl)transferase] S-(2-methylpropanoyl)dihydrolipoyllysine. 2-Methylpropanoyl-CoA + Enzyme N6-(dihydrolipoyl)lysine <=> CoA + [Dihydrolipoyllysine-residue (2-methylpropanoyl)transferase] S-(2-methylpropanoyl)dihydrolipoyllysine (R02662, EC 2.3.1.168). Catalysed by 2-oxoisovalerate dehydrogenase E2 component (dihydrolipoyl transacylase): L0M14_15110.
D-Phenylalanine <=> Phenylpyruvate. D-Phenylalanine + 2-Oxoglutarate <=> Phenylpyruvate + D-Glutamate (R01582, EC 2.6.1.21). Catalysed by D-alanine transaminase: dat.
Mandelonitrile <=> Prunasin. Prunasin + H2O <=> Mandelonitrile + D-Glucose (R02558, EC 3.2.1.21). Catalysed by beta-glucosidase: L0M14_18805; beta-glucosidase: L0M14_22490.
Prunasin <=> Amygdalin. Prunasin + D-Glucose <=> Amygdalin + H2O (R02985, EC 3.2.1.21). Catalysed by beta-glucosidase: L0M14_18805; beta-glucosidase: L0M14_22490.
